Butanoate metabolism in an organism or community that the file does not name
Subsystem of 1496.3138.PATRIC.KEGGprot.bhi (csbl/cdifficile_diet_interactions), a genome-scale metabolic model of an organism or community that the file does not name. It holds 7 reactions and 16 genes.
The model file names no subsystems; reactions are grouped by the subsystem or pathway that their identifiers have in BiGG, VMH, KEGG or MetaCyc, so a group may be only a fragment of its pathway.
The model names genes by KEGG entries, such as cdf:CD630_23420. These are probably homologs, not this organism's own genes.

- NADPH + H+ + Succinyl-CoA <=> 4-Oxobutanoate + NADP + CoA in the cytosol. Succinate-Semialdehyde:Nadp+ Oxidoreductase (Coa-Acylating) (EC 1.2.1.76), encoded by cdf:CD630_23420.
- NADH + H+ + 4-Oxobutanoate <=> NAD + 4-Hydroxybutanoate in the cytosol. 4-Hydroxybutanoate:NAD+ oxidoreductase (EC 1.1.1.61, 1.2.1.16), encoded by cdc:CD196_2181.
- 4-Hydroxybutanoate + Acetyl-CoA <=> 4-Hydroxybutyryl-CoA + Acetate in the cytosol. RXN-8889 (EC 2.8.3.-), encoded by cdf:CD630_23390 or ctyk:CTK_C07660 or med:MELS_0437.
- Acetate + Butyryl-CoA <=> Butyrate + Acetyl-CoA in the cytosol. Butanoyl-CoA:acetate CoA-transferase (EC 2.8.3.8), encoded by cdc:CD196_2518 or cdf:CD630_26780.
- ATP + Butyrate <=> ADP + Butanoylphosphate in the cytosol. Atp:Butanoate 1-Phosphotransferase (EC 2.7.2.7), encoded by cdf:CD630_01130 or cdf:CD630_24260 or cdf:CD630_23790.
- Phosphate + Butyryl-CoA <=> Butanoylphosphate + CoA in the cytosol. Butanoyl-Coa:Phosphate Butanoyltransferase (EC 2.3.1.19), encoded by cdf:CD630_24250 or cdf:CD630_01120 or cni:Calni_0776 or ddf:DEFDS_1240 or cdf:CD630_07150.
- 3-Butenoyl-CoA <=> Crotonyl-CoA in the cytosol. Vinylacetyl-CoA delta3-delta2-isomerase (EC 5.3.3.3), encoded by cdf:CD630_23410.